One subsystem of SRR9220488.asm1 (Gibbons-Lab/2021_microbiome_course_data), a genome-scale metabolic model of an organism or community that the file does not name: 11 reactions and 11 genes.
The model file names no subsystems; reactions are grouped by the subsystem or pathway that their identifiers have in BiGG, VMH, KEGG or MetaCyc, so a group may be only a fragment of its pathway.

1. 5-aminopentanoate:2-oxoglutarate aminotransferase, EC 2.6.1.48
   5-Aminopentanoate + 2-Oxoglutarate <=> L-Glutamate + 5-Oxopentanoate  (cytosol)
   Genes: k141_86_9
   Rhea 10212, 10213; KEGG R02274; MetaNetX MNXR95904

2. Glutarate-semialdehyde:NAD+ oxidoreductase, EC 1.2.1.20
   H2O + Nicotinamide adenine dinucleotide + 5-Oxopentanoate <=> Glutarate + 2 H+ + Nicotinamide adenine dinucleotide - reduced  (cytosol)
   Genes: k141_381_161 or k141_86_8
   Rhea 12064, 12065; KEGG R02401; MetaNetX MNXR102248

3. Glutaryl-CoA synthetase, EC 6.2.1.6
   ATP + Coenzyme A + Glutarate => ADP + Glutaryl-CoA mitochondria + Phosphate  (cytosol)
   Genes: k141_730_24
   Rhea 14169, 14170; KEGG R02402; MetaNetX MNXR100212

4. Glutaryl CoAdihydrolipoamide S succinyltransferase, EC 2.3.1.61
   S-Glutaryldihydrolipoamide + Coenzyme A <=> Dihydrolipoamide + Glutaryl-CoA mitochondria  (cytosol)
   Genes: k141_730_21 or k141_730_22
   MetaNetX MNXR100213

5. Glutaryl-CoA dehydrogenase (citosol), EC 1.3.8.6, 1.3.99.7
   Flavin adenine dinucleotide oxidized + Glutaryl-CoA mitochondria + H+ => Crotonoyl-CoA + CO2 + Flavin adenine dinucleotide reduced  (cytosol)
   Genes: k141_241_118
   Rhea 13389, 13390; KEGG R02487; MetaNetX MNXR100293

6. Glutarate hydroxylase
   2-Oxoglutarate + Glutarate + O2 => (S)-2-Hydroxyglutarate + CO2 + Succinate  (cytosol)
   Genes: k141_86_6

7. Lysine racemase, EC 5.1.1.5, 5.1.1.9
   L-Lysine <=> D-Lysine  (cytosol)
   Genes: k141_409_86
   Rhea 22864, 22865; KEGG R00460; MetaNetX MNXR101263

8. D Amino acid dehydrogenase
   Flavin adenine dinucleotide oxidized + H2O + D-Lysine => 6-Amino-2-oxohexanoate + Flavin adenine dinucleotide reduced + Ammonium  (cytosol)
   Genes: k141_615_91

9. D Lysine2 oxoglutarate aminotransferase
   2-Oxoglutarate + D-Lysine <=> 6-Amino-2-oxohexanoate + D-Glutamate  (cytosol)
   Genes: k141_409_85
   Rhea 30875, 30876; MetaNetX MNXR97506

10. D Lysinepyruvate aminotransferase
   D-Lysine + Pyruvate <=> 6-Amino-2-oxohexanoate + D-Alanine  (cytosol)
   Genes: k141_409_85
   MetaNetX MNXR97507

11. 2 Oxoadipatelipoamde 2 oxidoreductase decarboxylating and acceptor succinylating, EC 1.2.4.2
   2 Oxoadipate + H+ + Lipoamide => S-Glutaryldihydrolipoamide + CO2  (cytosol)
   Genes: k141_730_22
   MetaNetX MNXR102246

Genes: k141_86_9, k141_615_91, k141_409_85, k141_730_24, k141_730_21, k141_730_22, k141_86_6, k141_241_118, k141_409_86, k141_381_161, k141_86_8

Subsystem: Lysine metabolism